Fatty acid synthesis in Escherichia coli DEC4D
Subsystem of AGORA2 Escherichia coli DEC4D, a genome-scale metabolic model of Escherichia coli DEC4D, version 2.01. It holds 132 reactions and 15 genes.

- 10-methyl-trans-undec-2-enoyl-ACP + H+ + NADH => 10-methyl-undecanoyl-ACP + NAD+ in the cytosol. 10-methyl-trans-undec-2-enoyl-ACPNAD+ oxidoreductase (A-specific) (EC 1.3.1.9), encoded by BC60_RS15525. MetaNetX MNXR27722.
- 10-methyl-undecanoyl-ACP + H+ + Malonyl-[acyl-carrier protein] => 12-methyl-3-oxo-tridecanoyl-ACP + acyl carrier protein + CO2 in the cytosol. 10-methyl-undecanoyl-ACPmalonyl-[acyl-carrier-protein] C-acyltransferase (decarboxylating) (EC 2.3.1.41), encoded by BC60_RS18250 and (BC60_RS19215 or BC60_RS19210 or BC60_RS18230). MetaNetX MNXR47572.
- 12-methyl-3-oxo-tridecanoyl-ACP + H+ + NADPH <=> 12-methyl-3-hydroxy-tridecanoyl-ACP + NADP+ in the cytosol. 12-methyl-3-oxo-tridecanoyl-ACPNADP+ oxidoreductase (EC 1.1.1.100), encoded by BC60_RS18240 or BC60_RS19235. MetaNetX MNXR27700.
- acyl carrier protein + CO2 + H2O + Myristoyl-ACP (n-C14:0ACP) + 2 NADP+ => Dodecanoyl-ACP (n-C12:0ACP) + 3 H+ + Malonyl-[acyl-carrier protein] + 2 NADPH in the cytosol. Fatty-acyl-ACP synthase (n-C14:0ACP), reversed, no gene assigned. MetaNetX MNXR55397.
- Dodecanoyl-ACP (n-C12:0ACP) + H+ + Malonyl-[acyl-carrier protein] => 3-Oxotetradecanoyl-[acyl-carrier protein] + acyl carrier protein + CO2 in the cytosol. 3-oxoacyl-[acyl-carrier-protein] synthase (n-C14:0) (EC 2.3.1.41), encoded by ((BC60_RS19215 or BC60_RS18230 or BC60_RS19210) and BC60_RS18250) or BC60_RS11370. MetaNetX MNXR81382.
- 3-Oxotetradecanoyl-[acyl-carrier protein] + H+ + NADPH <=> (R)-3-Hydroxytetradecanoyl-[acyl-carrier protein] + NADP+ in the cytosol. 3-oxoacyl-[acyl-carrier-protein] reductase (n-C14:0) (EC 1.1.1.100), encoded by BC60_RS18240 or BC60_RS19235. MetaNetX MNXR68185.
- (R)-3-Hydroxytetradecanoyl-[acyl-carrier protein] => H2O + trans-Tetradec-2-enoyl-[acyl-carrier protein] in the cytosol. 3-hydroxyacyl-[acyl-carrier-protein] dehydratase (n-C14:0) (EC 4.2.1.59), no gene assigned. MetaNetX MNXR68170.
- H+ + NADH + trans-Tetradec-2-enoyl-[acyl-carrier protein] => Myristoyl-ACP (n-C14:0ACP) + NAD+ in the cytosol. enoyl-[acyl-carrier-protein] reductase (NADH) (n-C14:0) (EC 1.3.1.9), encoded by BC60_RS15525. MetaNetX MNXR68773.
- H+ + Malonyl-[acyl-carrier protein] + Myristoyl-ACP (n-C14:0ACP) => 3-Oxohexadecanoyl-[acyl-carrier protein] + acyl carrier protein + CO2 in the cytosol. 3-oxoacyl-[acyl-carrier-protein] synthase (n-C16:0) (EC 2.3.1.41), encoded by ((BC60_RS19215 or BC60_RS19210 or BC60_RS18230) and BC60_RS18250) or BC60_RS11370. MetaNetX MNXR81383.
- 3-Oxohexadecanoyl-[acyl-carrier protein] + H+ + NADPH <=> R-3-hydroxypalmitoyl-[acyl-carrier protein] + NADP+ in the cytosol. 3-oxoacyl-[acyl-carrier-protein] reductase (n-C16:0) (EC 1.1.1.100), encoded by BC60_RS19235 or BC60_RS18240. MetaNetX MNXR68186.
- R-3-hydroxypalmitoyl-[acyl-carrier protein] => H2O + trans-Hexadec-2-enoyl-[acyl-carrier protein] in the cytosol. 3-hydroxyacyl-[acyl-carrier-protein] dehydratase (n-C16:0) (EC 4.2.1.59), no gene assigned. MetaNetX MNXR68172.
- H+ + NADH + trans-Hexadec-2-enoyl-[acyl-carrier protein] => NAD+ + Palmitoyl-ACP (n-C16:0ACP) in the cytosol. enoyl-[acyl-carrier-protein] reductase (NADH) (n-C16:0) (EC 1.3.1.9), encoded by BC60_RS15525. MetaNetX MNXR74372.
- H+ + Malonyl-[acyl-carrier protein] + Palmitoyl-ACP (n-C16:0ACP) => 3-Oxooctadecanoyl-[acyl-carrier protein] + acyl carrier protein + CO2 in the cytosol. 3-oxoacyl-[acyl-carrier-protein] synthase (n-C18:0) (EC 2.3.1.41), encoded by (BC60_RS19215 or BC60_RS19210 or BC60_RS18230) and BC60_RS18250. MetaNetX MNXR79893.
- 3-Oxooctadecanoyl-[acyl-carrier protein] + H+ + NADPH <=> (R)-3-Hydroxyoctadecanoyl-[acyl-carrier protein] + NADP+ in the cytosol. 3-oxoacyl-[acyl-carrier-protein] reductase (n-C18:0) (EC 1.1.1.100), encoded by BC60_RS19235 or BC60_RS18240. MetaNetX MNXR27735.
- (R)-3-Hydroxyoctadecanoyl-[acyl-carrier protein] => H2O + trans-octadec-2-enoyl-[acyl-carrier protein] in the cytosol. 3-hydroxyacyl-[acyl-carrier-protein] dehydratase (n-C18:0) (EC 4.2.1.59), no gene assigned. MetaNetX MNXR27736.
- H+ + NADH + trans-octadec-2-enoyl-[acyl-carrier protein] => NAD+ + Octadecanoyl-ACP (n-C18:0ACP) in the cytosol. enoyl-[acyl-carrier-protein] reductase (NADH) (n-C18:0) (EC 1.3.1.9), encoded by BC60_RS15525. MetaNetX MNXR27738.
- H+ + Malonyl-[acyl-carrier protein] + Octanoyl-ACP (n-C8:0ACP) => 3-Oxodecanoyl-[acyl-carrier protein] + acyl carrier protein + CO2 in the cytosol. 3-oxoacyl-[acyl-carrier-protein] synthase (n-C10:0) (EC 2.3.1.41), encoded by ((BC60_RS19215 or BC60_RS19210 or BC60_RS18230) and BC60_RS18250) or BC60_RS11370. MetaNetX MNXR81380.
- 3-Oxodecanoyl-[acyl-carrier protein] + H+ + NADPH <=> (R)-3-Hydroxydecanoyl-[acyl-carrier protein] + NADP+ in the cytosol. 3-oxoacyl-[acyl-carrier-protein] reductase (n-C10:0) (EC 1.1.1.100), encoded by BC60_RS19235 or BC60_RS18240. MetaNetX MNXR68183.
- (R)-3-Hydroxydecanoyl-[acyl-carrier protein] => H2O + trans-Dec-2-enoyl-[acyl-carrier protein] in the cytosol. 3-hydroxyacyl-[acyl-carrier-protein] dehydratase (n-C10:0) (EC 4.2.1.59), no gene assigned. MetaNetX MNXR68167.
- H+ + NADH + trans-Dec-2-enoyl-[acyl-carrier protein] => Decanoyl-ACP (n-C10:0ACP) + NAD+ in the cytosol. enoyl-[acyl-carrier-protein] reductase (NADH) (n-C10:0) (EC 1.3.1.9), encoded by BC60_RS15525. MetaNetX MNXR68768.
- Decanoyl-ACP (n-C10:0ACP) + H+ + Malonyl-[acyl-carrier protein] => 3-Oxododecanoyl-[acyl-carrier protein] + acyl carrier protein + CO2 in the cytosol. 3-oxoacyl-[acyl-carrier-protein] synthase (n-C12:0) (EC 2.3.1.41), encoded by ((BC60_RS19210 or BC60_RS18230 or BC60_RS19215) and BC60_RS18250) or BC60_RS11370. MetaNetX MNXR81381.
- 3-Oxododecanoyl-[acyl-carrier protein] + H+ + NADPH <=> (R)-3-Hydroxydodecanoyl-[acyl-carrier protein] + NADP+ in the cytosol. 3-oxoacyl-[acyl-carrier-protein] reductase (n-C12:0) (EC 1.1.1.100), encoded by BC60_RS18240 or BC60_RS19235. MetaNetX MNXR68184.
- (R)-3-Hydroxydodecanoyl-[acyl-carrier protein] => H2O + trans-Dodec-2-enoyl-[acyl-carrier protein] in the cytosol. 3-hydroxyacyl-[acyl-carrier-protein] dehydratase (n-C12:0) (EC 4.2.1.59), no gene assigned. MetaNetX MNXR68168.
- H+ + NADH + trans-Dodec-2-enoyl-[acyl-carrier protein] => Dodecanoyl-ACP (n-C12:0ACP) + NAD+ in the cytosol. enoyl-[acyl-carrier-protein] reductase (NADH) (n-C12:0) (EC 1.3.1.9), encoded by BC60_RS15525. MetaNetX MNXR68770.
- 10-methyl-dodecanoyl-ACP + H+ + Malonyl-[acyl-carrier protein] => 12-methyl-3-oxo-tetra-decanoyl-ACP + acyl carrier protein + CO2 in the cytosol. 10-methyl-dodecanoyl-ACPmalonyl-[acyl-carrier-protein] C-acyltransferase (decarboxylating) (EC 2.3.1.41), encoded by BC60_RS18250 and (BC60_RS19215 or BC60_RS18230 or BC60_RS19210). MetaNetX MNXR47558.
- 12-methyl-3-oxo-tetra-decanoyl-ACP + H+ + NADPH <=> 12-methyl-3-hydroxy-tetra-decanoyl-ACP + NADP+ in the cytosol. 12-methyl-3-oxo-tetra-decanoyl-ACPNADP+ oxidoreductase (EC 1.1.1.100), encoded by BC60_RS19235 or BC60_RS18240. MetaNetX MNXR27650.
- 12-methyl-3-hydroxy-tetra-decanoyl-ACP => 12-methyl-trans-tetra-dec-2-enoyl-ACP + H2O in the cytosol. 12-methyl-3-hydroxy-tetra-decanoyl-ACP hydro-lyase (EC 4.2.1.59), no gene assigned. MetaNetX MNXR27651.
- 12-methyl-trans-tetra-dec-2-enoyl-ACP + H+ + NADH => 12-methyl-tetra-decanoyl-ACP + NAD+ in the cytosol. 12-methyl-trans-tetra-dec-2-enoyl-ACPNAD+ oxidoreductase (A-specific) (EC 1.3.1.9), encoded by BC60_RS15525. MetaNetX MNXR27711.
- 12-methyl-tetra-decanoyl-ACP + H+ + Malonyl-[acyl-carrier protein] => 14-methyl-3-oxo-hexa-decanoyl-ACP + acyl carrier protein + CO2 in the cytosol. 12-methyl-tetra-decanoyl-ACPmalonyl-[acyl-carrier-protein] C-acyltransferase (decarboxylating) (EC 2.3.1.41), encoded by (BC60_RS19215 or BC60_RS19210 or BC60_RS18230) and BC60_RS18250. MetaNetX MNXR47559.
- 14-methyl-3-oxo-hexa-decanoyl-ACP + H+ + NADPH <=> 14-methyl-3-hydroxy-hexa-decanoyl-ACP + NADP+ in the cytosol. 14-methyl-3-oxo-hexa-decanoyl-ACPNADP+ oxidoreductase (EC 1.1.1.100), encoded by BC60_RS19235 or BC60_RS18240. MetaNetX MNXR27654.
- 14-methyl-3-hydroxy-hexa-decanoyl-ACP => 14-methyl-trans-hexa-dec-2-enoyl-ACP + H2O in the cytosol. 14-methyl-3-hydroxy-hexa-decanoyl-ACP hydro-lyase (EC 4.2.1.59), no gene assigned. MetaNetX MNXR27655.
- 14-methyl-trans-hexa-dec-2-enoyl-ACP + H+ + NADH => 14-methyl-hexa-decanoyl-ACP + NAD+ in the cytosol. 14-methyl-trans-hexa-dec-2-enoyl-ACPNAD+ oxidoreductase (A-specific) (EC 1.3.1.9), encoded by BC60_RS15525. MetaNetX MNXR27712.
- 11-methyl-dodecanoyl-ACP + H+ + Malonyl-[acyl-carrier protein] => 13-methyl-3-oxo-tetra-decanoyl-ACP + acyl carrier protein + CO2 in the cytosol. 11-methyl-dodecanoyl-ACPmalonyl-[acyl-carrier-protein] C-acyltransferase (decarboxylating) (EC 2.3.1.41), encoded by (BC60_RS18230 or BC60_RS19210 or BC60_RS19215) and BC60_RS18250. MetaNetX MNXR47565.
- 13-methyl-3-oxo-tetra-decanoyl-ACP + H+ + NADPH <=> 13-methyl-3-hydroxy-tetra-decanoyl-ACP + NADP+ in the cytosol. 13-methyl-3-oxo-tetra-decanoyl-ACPNADP+ oxidoreductase (EC 1.1.1.100), encoded by BC60_RS19235 or BC60_RS18240. MetaNetX MNXR27675.
- 13-methyl-3-hydroxy-tetra-decanoyl-ACP => 13-methyl-trans-tetra-dec-2-enoyl-ACP + H2O in the cytosol. 13-methyl-3-hydroxy-tetra-decanoyl-ACP hydro-lyase (EC 4.2.1.59), no gene assigned. MetaNetX MNXR27676.
- 13-methyl-trans-tetra-dec-2-enoyl-ACP + H+ + NADH => 13-methyl-tetra-decanoyl-ACP + NAD+ in the cytosol. 13-methyl-trans-tetra-dec-2-enoyl-ACPNAD+ oxidoreductase (A-specific) (EC 1.3.1.9), encoded by BC60_RS15525. MetaNetX MNXR27717.
- 13-methyl-tetra-decanoyl-ACP + H+ + Malonyl-[acyl-carrier protein] => 15-methyl-3-oxo-hexa-decanoyl-ACP + acyl carrier protein + CO2 in the cytosol. 13-methyl-tetra-decanoyl-ACPmalonyl-[acyl-carrier-protein] C-acyltransferase (decarboxylating) (EC 2.3.1.41), encoded by BC60_RS18250 and (BC60_RS19215 or BC60_RS18230 or BC60_RS19210). MetaNetX MNXR47566.
- 15-methyl-3-oxo-hexa-decanoyl-ACP + H+ + NADPH <=> 15-methyl-3-hydroxy-hexa-decanoyl-ACP + NADP+ in the cytosol. 15-methyl-3-oxo-hexa-decanoyl-ACPNADP+ oxidoreductase (EC 1.1.1.100), encoded by BC60_RS18240 or BC60_RS19235. MetaNetX MNXR27679.
- 15-methyl-3-hydroxy-hexa-decanoyl-ACP => 15-methyl-trans-hexa-dec-2-enoyl-ACP + H2O in the cytosol. 15-methyl-3-hydroxy-hexa-decanoyl-ACP hydro-lyase (EC 4.2.1.59), no gene assigned. MetaNetX MNXR27680.
- 15-methyl-trans-hexa-dec-2-enoyl-ACP + H+ + NADH => 15-methyl-hexa-decanoyl-ACP + NAD+ in the cytosol. 15-methyl-trans-hexa-dec-2-enoyl-ACPNAD+ oxidoreductase (A-specific) (EC 1.3.1.9), encoded by BC60_RS15525. MetaNetX MNXR27718.
- 12-methyl-tridecanoyl-ACP + H+ + Malonyl-[acyl-carrier protein] => 14-methyl-3-oxo-pentadecanoyl-ACP + acyl carrier protein + CO2 in the cytosol. 12-methyl-tridecanoyl-ACPmalonyl-[acyl-carrier-protein] C-acyltransferase (decarboxylating) (EC 2.3.1.41), encoded by BC60_RS18250 and (BC60_RS19215 or BC60_RS19210 or BC60_RS18230). MetaNetX MNXR47573.
- 14-methyl-3-oxo-pentadecanoyl-ACP + H+ + NADPH <=> 14-methyl-3-hydroxy-pentadecanoyl-ACP + NADP+ in the cytosol. 14-methyl-3-oxo-pentadecanoyl-ACPNADP+ oxidoreductase (EC 1.1.1.100), encoded by BC60_RS19235 or BC60_RS18240. MetaNetX MNXR27704.
- 2-methylpropionyl-ACP,isobutyryl-ACP + H+ + Malonyl-[acyl-carrier protein] => 4-methyl-3-oxo-pentanoyl-ACP + acyl carrier protein + CO2 in the cytosol. 2-methylpropionyl-ACPmalonyl-[acyl-carrier-protein] C-acyltransferase (decarboxylating) (EC 2.3.1.41), encoded by BC60_RS18250 and (BC60_RS19215 or BC60_RS18230 or BC60_RS19210). MetaNetX MNXR47568.
- 4-methyl-3-oxo-pentanoyl-ACP + H+ + NADPH <=> 4-methyl-3-hydroxy-pentanoyl-ACP + NADP+ in the cytosol. 4-methyl-3-oxo-pentanoyl-ACPNADP+ oxidoreductase (EC 1.1.1.100), encoded by BC60_RS18240 or BC60_RS19235. MetaNetX MNXR27684.
- 3-methylbutanoyl-ACP,isovaleryl-ACP + H+ + Malonyl-[acyl-carrier protein] => 5-methyl-3-oxo-hexanoyl-ACP + acyl carrier protein + CO2 in the cytosol. 3-methylbutanoyl-ACPmalonyl-[acyl-carrier-protein] C-acyltransferase (decarboxylating) (EC 2.3.1.41), encoded by BC60_RS18250 and (BC60_RS18230 or BC60_RS19210 or BC60_RS19215). MetaNetX MNXR47561.
- 5-methyl-3-oxo-hexanoyl-ACP + H+ + NADPH <=> 5-methyl-3-hydroxy-hexanoyl-ACP + NADP+ in the cytosol. 5-methyl-3-oxo-hexanoyl-ACPNADP+ oxidoreductase (EC 1.1.1.100), encoded by BC60_RS19235 or BC60_RS18240. MetaNetX MNXR27659.
- 5-methyl-3-hydroxy-hexanoyl-ACP => 5-methyl-trans-hex-2-enoyl-ACP + H2O in the cytosol. 5-methyl-3-hydroxy-hexanoyl-ACP hydro-lyase (EC 4.2.1.59), no gene assigned. MetaNetX MNXR27660.
- 5-methyl-trans-hex-2-enoyl-ACP + H+ + NADH => 5-methyl-hexanoyl-ACP + NAD+ in the cytosol. 5-methyl-trans-hex-2-enoyl-ACPNAD+ oxidoreductase (A-specific) (EC 1.3.1.9), encoded by BC60_RS15525. MetaNetX MNXR27713.
- 5-methyl-hexanoyl-ACP + H+ + Malonyl-[acyl-carrier protein] => 7-methyl-3-oxo-octanoyl-ACP + acyl carrier protein + CO2 in the cytosol. 5-methyl-hexanoyl-ACPmalonyl-[acyl-carrier-protein] C-acyltransferase (decarboxylating) (EC 2.3.1.41), encoded by BC60_RS18250 and (BC60_RS19215 or BC60_RS19210 or BC60_RS18230). MetaNetX MNXR47562.
- 7-methyl-3-oxo-octanoyl-ACP + H+ + NADPH <=> 7-methyl-3-hydroxy-octanoyl-ACP + NADP+ in the cytosol. 7-methyl-3-oxo-octanoyl-ACPNADP+ oxidoreductase (EC 1.1.1.100), encoded by BC60_RS18240 or BC60_RS19235. MetaNetX MNXR27663.
- 7-methyl-3-hydroxy-octanoyl-ACP => 7-methyl-trans-oct-2-enoyl-ACP + H2O in the cytosol. 7-methyl-3-hydroxy-octanoyl-ACP hydro-lyase (EC 4.2.1.59), no gene assigned. MetaNetX MNXR27664.
- 7-methyl-trans-oct-2-enoyl-ACP + H+ + NADH => 7-methyl-octanoyl-ACP + NAD+ in the cytosol. 7-methyl-trans-oct-2-enoyl-ACPNAD+ oxidoreductase (A-specific) (EC 1.3.1.9), encoded by BC60_RS15525. MetaNetX MNXR27714.
- 7-methyl-octanoyl-ACP + H+ + Malonyl-[acyl-carrier protein] => 9-methyl-3-oxo-decanoyl-ACP + acyl carrier protein + CO2 in the cytosol. 7-methyl-octanoyl-ACPmalonyl-[acyl-carrier-protein] C-acyltransferase (decarboxylating) (EC 2.3.1.41), encoded by (BC60_RS18230 or BC60_RS19210 or BC60_RS19215) and BC60_RS18250. MetaNetX MNXR47563.
- 9-methyl-3-oxo-decanoyl-ACP + H+ + NADPH <=> 9-methyl-3-hydroxy-decanoyl-ACP + NADP+ in the cytosol. 9-methyl-3-oxo-decanoyl-ACPNADP+ oxidoreductase (EC 1.1.1.100), encoded by BC60_RS18240 or BC60_RS19235. MetaNetX MNXR27667.
- 9-methyl-3-hydroxy-decanoyl-ACP => 9-methyl-trans-dec-2-enoyl-ACP + H2O in the cytosol. 9-methyl-3-hydroxy-decanoyl-ACP hydro-lyase (EC 4.2.1.59), no gene assigned. MetaNetX MNXR27668.
- 9-methyl-trans-dec-2-enoyl-ACP + H+ + NADH => 9-methyl-decanoyl-ACP + NAD+ in the cytosol. 9-methyl-trans-dec-2-enoyl-ACPNAD+ oxidoreductase (A-specific) (EC 1.3.1.9), encoded by BC60_RS15525. MetaNetX MNXR27715.
- 9-methyl-decanoyl-ACP + H+ + Malonyl-[acyl-carrier protein] => 11-methyl-3-oxo-dodecanoyl-ACP + acyl carrier protein + CO2 in the cytosol. 9-methyl-decanoyl-ACPmalonyl-[acyl-carrier-protein] C-acyltransferase (decarboxylating) (EC 2.3.1.41), encoded by BC60_RS18250 and (BC60_RS19210 or BC60_RS18230 or BC60_RS19215). MetaNetX MNXR47564.
- 11-methyl-3-oxo-dodecanoyl-ACP + H+ + NADPH <=> 11-methyl-3-hydroxy-dodecanoyl-ACP + NADP+ in the cytosol. 11-methyl-3-oxo-dodecanoyl-ACPNADP+ oxidoreductase (EC 1.1.1.100), encoded by BC60_RS19235 or BC60_RS18240. MetaNetX MNXR27671.
- 11-methyl-3-hydroxy-dodecanoyl-ACP => 11-methyl-trans-dodec-2-enoyl-ACP + H2O in the cytosol. 11-methyl-3-hydroxy-dodecanoyl-ACP hydro-lyase (EC 4.2.1.59), no gene assigned. MetaNetX MNXR27672.
- 11-methyl-trans-dodec-2-enoyl-ACP + H+ + NADH => 11-methyl-dodecanoyl-ACP + NAD+ in the cytosol. 11-methyl-trans-dodec-2-enoyl-ACPNAD+ oxidoreductase (A-specific) (EC 1.3.1.9), encoded by BC60_RS15525. MetaNetX MNXR27716.
- 2-methylbutanoyl-ACP,2-methylbutyryl-ACP + H+ + Malonyl-[acyl-carrier protein] => 4-methyl-3-oxo-hexanoyl-ACP + acyl carrier protein + CO2 in the cytosol. 4-methyl-3-oxo-hexanoyl-ACPmalonyl-[acyl-carrier-protein] C-acyltransferase (decarboxylating) (EC 2.3.1.41), encoded by (BC60_RS18230 or BC60_RS19210 or BC60_RS19215) and BC60_RS18250. MetaNetX MNXR47554.
- 4-methyl-3-oxo-hexanoyl-ACP + H+ + NADPH <=> 4-methyl-3-hydroxy-hexanoyl-ACP + NADP+ in the cytosol. 4-methyl-3-oxo-hexanoyl-ACPNADP+ oxidoreductase (EC 1.1.1.100), encoded by BC60_RS18240 or BC60_RS19235. MetaNetX MNXR27634.
- 4-methyl-3-hydroxy-hexanoyl-ACP => 4-methyl-trans-hex-2-enoyl-ACP + H2O in the cytosol. 4-methyl-3-hydroxy-hexanoyl-ACP hydro-lyase (EC 4.2.1.59), no gene assigned. MetaNetX MNXR27635.
- 4-methyl-trans-hex-2-enoyl-ACP + H+ + NADH => 4-methyl-hexanoyl-ACP + NAD+ in the cytosol. 4-methyl-trans-hex-2-enoyl-ACPNAD+ oxidoreductase (A-specific) (EC 1.3.1.9), encoded by BC60_RS15525. MetaNetX MNXR27707.
- 4-methyl-hexanoyl-ACP + H+ + Malonyl-[acyl-carrier protein] => 6-methyl-3-oxo-octanoyl-ACP + acyl carrier protein + CO2 in the cytosol. 4-methyl-hexanoyl-ACPmalonyl-[acyl-carrier-protein] C-acyltransferase (decarboxylating) (EC 2.3.1.41), encoded by BC60_RS18250 and (BC60_RS19210 or BC60_RS18230 or BC60_RS19215). MetaNetX MNXR47555.
- 6-methyl-3-oxo-octanoyl-ACP + H+ + NADPH <=> 6-methyl-3-hydroxy-octanoyl-ACP + NADP+ in the cytosol. 6-methyl-3-oxo-octanoyl-ACPNADP+ oxidoreductase (EC 1.1.1.100), encoded by BC60_RS18240 or BC60_RS19235. MetaNetX MNXR27638.
- 6-methyl-3-hydroxy-octanoyl-ACP => 6-methyl-trans-oct-2-enoyl-ACP + H2O in the cytosol. 6-methyl-3-hydroxy-octanoyl-ACP hydro-lyase (EC 4.2.1.59), no gene assigned. MetaNetX MNXR27639.
- 6-methyl-trans-oct-2-enoyl-ACP + H+ + NADH => 6-methyl-octanoyl-ACP + NAD+ in the cytosol. 6-methyl-trans-oct-2-enoyl-ACPNAD+ oxidoreductase (A-specific) (EC 1.3.1.9), encoded by BC60_RS15525. MetaNetX MNXR27708.
- 6-methyl-octanoyl-ACP + H+ + Malonyl-[acyl-carrier protein] => 8-methyl-3-oxo-decanoyl-ACP + acyl carrier protein + CO2 in the cytosol. 6-methyl-octanoyl-ACPmalonyl-[acyl-carrier-protein] C-acyltransferase (decarboxylating) (EC 2.3.1.41), encoded by (BC60_RS19210 or BC60_RS18230 or BC60_RS19215) and BC60_RS18250. MetaNetX MNXR47556.
- 8-methyl-3-oxo-decanoyl-ACP + H+ + NADPH <=> 8-methyl-3-hydroxy-decanoyl-ACP + NADP+ in the cytosol. 8-methyl-3-oxo-decanoyl-ACPNADP+ oxidoreductase (EC 1.1.1.100), encoded by BC60_RS18240 or BC60_RS19235. MetaNetX MNXR27642.
- 8-methyl-3-hydroxy-decanoyl-ACP => 8-methyl-trans-dec-2-enoyl-ACP + H2O in the cytosol. 8-methyl-3-hydroxy-decanoyl-ACP hydro-lyase (EC 4.2.1.59), no gene assigned. MetaNetX MNXR27643.
- 8-methyl-trans-dec-2-enoyl-ACP + H+ + NADH => 8-methyl-decanoyl-ACP + NAD+ in the cytosol. 8-methyl-trans-dec-2-enoyl-ACPNAD+ oxidoreductase (A-specific) (EC 1.3.1.9), encoded by BC60_RS15525. MetaNetX MNXR27709.
- 8-methyl-decanoyl-ACP + H+ + Malonyl-[acyl-carrier protein] => 10-methyl-3-oxo-dodecanoyl-ACP + acyl carrier protein + CO2 in the cytosol. 8-methyl-decanoyl-ACPmalonyl-[acyl-carrier-protein] C-acyltransferase (decarboxylating) (EC 2.3.1.41), encoded by BC60_RS18250 and (BC60_RS19210 or BC60_RS18230 or BC60_RS19215). MetaNetX MNXR47557.
- 10-methyl-3-oxo-dodecanoyl-ACP + H+ + NADPH <=> 10-methyl-3-hydroxy-dodecanoyl-ACP + NADP+ in the cytosol. 10-methyl-3-oxo-dodecanoyl-ACPNADP+ oxidoreductase (EC 1.1.1.100), encoded by BC60_RS18240 or BC60_RS19235. MetaNetX MNXR27646.
- 10-methyl-3-hydroxy-dodecanoyl-ACP => 10-methyl-trans-dodec-2-enoyl-ACP + H2O in the cytosol. 10-methyl-3-hydroxy-dodecanoyl-ACP hydro-lyase (EC 4.2.1.59), no gene assigned. MetaNetX MNXR27647.
- 10-methyl-trans-dodec-2-enoyl-ACP + H+ + NADH => 10-methyl-dodecanoyl-ACP + NAD+ in the cytosol. 10-methyl-trans-dodec-2-enoyl-ACPNAD+ oxidoreductase (A-specific) (EC 1.3.1.9), encoded by BC60_RS15525. MetaNetX MNXR27710.
- 4-methyl-pentanoyl-ACP + H+ + Malonyl-[acyl-carrier protein] => 6-methyl-3-oxo-heptanoyl-ACP + acyl carrier protein + CO2 in the cytosol. 4-methyl-pentanoyl-ACPmalonyl-[acyl-carrier-protein] C-acyltransferase (decarboxylating) (EC 2.3.1.41), encoded by BC60_RS18250 and (BC60_RS19210 or BC60_RS18230 or BC60_RS19215). MetaNetX MNXR47569.
- 6-methyl-3-oxo-heptanoyl-ACP + H+ + NADPH <=> 6-methyl-3-hydroxy-heptanoyl-ACP + NADP+ in the cytosol. 6-methyl-3-oxo-heptanoyl-ACPNADP+ oxidoreductase (EC 1.1.1.100), encoded by BC60_RS18240 or BC60_RS19235. MetaNetX MNXR27688.
- Butyryl-ACP (n-C4:0ACP) + H+ + Malonyl-[acyl-carrier protein] => 3-Oxohexanoyl-[acyl-carrier protein] + acyl carrier protein + CO2 in the cytosol. 3-oxoacyl-[acyl-carrier-protein] synthase (n-C6:0) (EC 2.3.1.41), encoded by (BC60_RS18250 and (BC60_RS19210 or BC60_RS18230 or BC60_RS19215)) or BC60_RS11370. MetaNetX MNXR81385.
- 3-Oxohexanoyl-[acyl-carrier protein] + H+ + NADPH <=> (R)-3-Hydroxyhexanoyl-[acyl-carrier protein] + NADP+ in the cytosol. 3-oxoacyl-[acyl-carrier-protein] reductase (n-C6:0) (EC 1.1.1.100), encoded by BC60_RS18240 or BC60_RS19235. MetaNetX MNXR68190.
- (R)-3-Hydroxyhexanoyl-[acyl-carrier protein] => H2O + trans-Hex-2-enoyl-[acyl-carrier protein] in the cytosol. 3-hydroxyacyl-[acyl-carrier-protein] dehydratase (n-C6:0) (EC 4.2.1.59), no gene assigned. MetaNetX MNXR68177.
- H+ + NADH + trans-Hex-2-enoyl-[acyl-carrier protein] => Hexanoyl-ACP (n-C6:0ACP) + NAD+ in the cytosol. enoyl-[acyl-carrier-protein] reductase (NADH) (n-C6:0) (EC 1.3.1.9), encoded by BC60_RS15525. MetaNetX MNXR68780.
- H+ + Hexanoyl-ACP (n-C6:0ACP) + Malonyl-[acyl-carrier protein] => 3-Oxooctanoyl-[acyl-carrier protein] + acyl carrier protein + CO2 in the cytosol. 3-oxoacyl-[acyl-carrier-protein] synthase (n-C8:0) (EC 2.3.1.41), encoded by (BC60_RS18250 and (BC60_RS19210 or BC60_RS18230 or BC60_RS19215)) or BC60_RS11370. MetaNetX MNXR81386.
- 3-Oxooctanoyl-[acyl-carrier protein] + H+ + NADPH <=> (R)-3-Hydroxyoctanoyl-[acyl-carrier protein] + NADP+ in the cytosol. 3-oxoacyl-[acyl-carrier-protein] reductase (n-C8:0) (EC 1.1.1.100), encoded by BC60_RS18240 or BC60_RS19235. MetaNetX MNXR68191.
- (R)-3-Hydroxyoctanoyl-[acyl-carrier protein] => H2O + trans-Oct-2-enoyl-[acyl-carrier protein] in the cytosol. 3-hydroxyacyl-[acyl-carrier-protein] dehydratase (n-C8:0) (EC 4.2.1.59), no gene assigned. MetaNetX MNXR68178.
- H+ + NADH + trans-Oct-2-enoyl-[acyl-carrier protein] => NAD+ + Octanoyl-ACP (n-C8:0ACP) in the cytosol. enoyl-[acyl-carrier-protein] reductase (NADH) (n-C8:0) (EC 1.3.1.9), encoded by BC60_RS15525. MetaNetX MNXR68782.
- 6-methyl-heptanoyl-ACP + H+ + Malonyl-[acyl-carrier protein] => 8-methyl-3-oxo-nonanoyl-ACP + acyl carrier protein + CO2 in the cytosol. 6-methyl-heptanoyl-ACPmalonyl-[acyl-carrier-protein] C-acyltransferase (decarboxylating) (EC 2.3.1.41), encoded by (BC60_RS19215 or BC60_RS19210 or BC60_RS18230) and BC60_RS18250. MetaNetX MNXR47570.
- 8-methyl-3-oxo-nonanoyl-ACP + H+ + NADPH <=> 8-methyl-3-hydroxy-nonanoyl-ACP + NADP+ in the cytosol. 8-methyl-3-oxo-nonanoyl-ACPNADP+ oxidoreductase (EC 1.1.1.100), encoded by BC60_RS19235 or BC60_RS18240. MetaNetX MNXR27692.
- 8-methyl-nonanoyl-ACP + H+ + Malonyl-[acyl-carrier protein] => 10-methyl-3-oxo-undecanoyl-ACP + acyl carrier protein + CO2 in the cytosol. 8-methyl-nonanoyl-ACPmalonyl-[acyl-carrier-protein] C-acyltransferase (decarboxylating) (EC 2.3.1.41), encoded by BC60_RS18250 and (BC60_RS19215 or BC60_RS19210 or BC60_RS18230). MetaNetX MNXR47571.
- 10-methyl-3-oxo-undecanoyl-ACP + H+ + NADPH <=> 10-methyl-3-hydroxy-undecanoyl-ACP + NADP+ in the cytosol. 10-methyl-3-oxo-undecanoyl-ACPNADP+ oxidoreductase (EC 1.1.1.100), encoded by BC60_RS19235 or BC60_RS18240. MetaNetX MNXR27696.
- Acetyl-ACP + H+ + Malonyl-[acyl-carrier protein] => acyl carrier protein + Acetoacetyl-ACP + CO2 in the cytosol. beta-ketoacyl-ACP synthase (EC 2.3.1.41), encoded by (BC60_RS18250 and (BC60_RS19215 or BC60_RS19210 or BC60_RS18230)) or BC60_RS11370. MetaNetX MNXR83172.
- Acetoacetyl-ACP + H+ + NADPH <=> (3R)-3-Hydroxyacyl-[acyl-carrier protein] + NADP+ in the cytosol. 3-oxoacyl-[acyl-carrier-protein] reductase (n-C4:0) (EC 1.1.1.100), encoded by BC60_RS19235 or BC60_RS18240. MetaNetX MNXR74285.
- (3R)-3-Hydroxyacyl-[acyl-carrier protein] => But-2-enoyl-[acyl-carrier protein] + H2O in the cytosol. 3-hydroxyacyl-[acyl-carrier-protein] dehydratase (n-C4:0) (EC 4.2.1.59), no gene assigned. MetaNetX MNXR71008.
- But-2-enoyl-[acyl-carrier protein] + H+ + NADH => Butyryl-ACP (n-C4:0ACP) + NAD+ in the cytosol. enoyl-[acyl-carrier-protein] reductase (NADH) (n-C4:0) (EC 1.3.1.9), encoded by BC60_RS15525.
- 12-methyl-trans-tridec-2-enoyl-ACP + H+ + NADH => 12-methyl-tridecanoyl-ACP + NAD+ in the cytosol. 12-methyl-trans-tridec-2-enoyl-ACPNAD+ oxidoreductase (A-specific) (EC 1.3.1.9), encoded by BC60_RS15525. MetaNetX MNXR27723.
- 14-methyl-trans-pentadec-2-enoyl-ACP + H+ + NADH => 14-methyl-pentadecanoyl-ACP + NAD+ in the cytosol. 14-methyl-trans-pentadec-2-enoyl-ACPNAD+ oxidoreductase (A-specific) (EC 1.3.1.9), encoded by BC60_RS15525. MetaNetX MNXR27724.
- 4-methyl-trans-pent-2-enoyl-ACP + H+ + NADH => 4-methyl-pentanoyl-ACP + NAD+ in the cytosol. 4-methyl-trans-pent-2-enoyl-ACPNAD+ oxidoreductase (A-specific) (EC 1.3.1.9), encoded by BC60_RS15525. MetaNetX MNXR27719.
- 6-methyl-trans-hept-2-enoyl-ACP + H+ + NADH => 6-methyl-heptanoyl-ACP + NAD+ in the cytosol. 6-methyl-trans-hept-2-enoyl-ACPNAD+ oxidoreductase (A-specific) (EC 1.3.1.9), encoded by BC60_RS15525. MetaNetX MNXR27720.
- 8-methyl-trans-non-2-enoyl-ACP + H+ + NADH => 8-methyl-nonanoyl-ACP + NAD+ in the cytosol. 8-methyl-trans-non-2-enoyl-ACPNAD+ oxidoreductase (A-specific) (EC 1.3.1.9), encoded by BC60_RS15525. MetaNetX MNXR27721.
- 2-Methylprop-2-enoyl-CoA + H2O => (S)-3-Hydroxyisobutyryl-CoA in the cytosol. 3-hydroxyacyl-CoA dehydratase (3-hydroxyisobutyryl-CoA) (EC 4.2.1.17), encoded by BC60_RS11290 or BC60_RS03480. MetaNetX MNXR32870.
- 2-methylcrotonoyl-CoA(4-) + H2O <=> (2S,3S)-3-hydroxy-2-methylbutanoyl-CoA(4-) in the cytosol. 2-Methylprop-2-enoyl-CoA (2-Methylbut-2-enoyl-CoA) (EC 4.2.1.17), encoded by BC60_RS03480 or BC60_RS11290. MetaNetX MNXR1873.
- (2S,3S)-3-hydroxy-2-methylbutanoyl-CoA(4-) + NAD+ <=> 2-methylacetoacetyl-CoA(4-) + H+ + NADH in the cytosol. 3-hydroxyacyl-CoA dehydrogenase (2-Methylacetoacetyl-CoA) (EC 1.1.1.35), encoded by (unknown gene and (BC60_RS03480 or BC60_RS11290)) or (BC60_RS11290 or BC60_RS03480). MetaNetX MNXR2909.
- ATP + CoA + tetradecanoate (n-C14:0) => AMP + Diphosphate + Tetradecanoyl-CoA (n-C14:0CoA) in the cytosol. Fatty-Acid- Coenzyme A Ligase (Tetradecanoate) (EC 6.2.1.3), encoded by BC60_RS14070 or WP_032102015.1.
- ATP + CoA + Hexadecanoate (n-C16:0) => AMP + Palmitoyl-CoA (n-C16:0CoA) + Diphosphate in the cytosol. C160 Fatty Acid Activation (EC 6.2.1.3), encoded by WP_032102015.1 or BC60_RS14070.
- ATP + CoA + Hexadecenoate (n-C16:1) <=> AMP + Hexadecenoyl-CoA (n-C16:1CoA) + Diphosphate in the cytosol. Fatty-Acid- Coenzyme A Ligase (Hexadecenoate), encoded by WP_032102015.1 or BC60_RS14070. MetaNetX MNXR99156.
- ATP + CoA + octadecanoate (n-C18:0) => AMP + Diphosphate + Stearoyl-CoA (n-C18:0CoA) in the cytosol. C180 Fatty Acid Activation (EC 6.2.1.3), encoded by WP_032102015.1 or BC60_RS14070.
- ATP + CoA + octadecenoate (n-C18:1) => AMP + Octadecenoyl-CoA (n-C18:1CoA) + Diphosphate in the cytosol. C181 Fatty Acid Activation (EC 6.2.1.3), encoded by WP_032102015.1 or BC60_RS14070.
- ATP + CoA + Fatty acid (Anteiso-C15:0) <=> fa4coa,Anteiso-C15:0 CoA Anteisopentadecanoyl-CoA + AMP + Diphosphate in the cytosol. fatty-acid--CoA ligase (ANTEISO15) (EC 6.2.1.3), encoded by BC60_RS14070 or WP_032102015.1. MetaNetX MNXR27602.
- ATP + CoA + Fatty acid (Anteiso-C17:0) <=> fa12coa,Anteiso-C17:0 CoA Anteisoheptadecanoyl-CoA + AMP + Diphosphate in the cytosol. fatty-acid--CoA ligase (ANTEISO17) (EC 6.2.1.3), encoded by WP_032102015.1 or BC60_RS14070. MetaNetX MNXR27605.
- ATP + CoA + Fatty acid (Iso-C14:0) <=> AMP + fa1coa,Iso-C14:0 CoA Isotetradecanoyl-CoA + Diphosphate in the cytosol. fatty-acid--CoA ligase (ISO14) (EC 6.2.1.3), encoded by BC60_RS14070 or WP_032102015.1. MetaNetX MNXR27601.
- ATP + CoA + Fatty acid (Iso-C15:0) <=> AMP + fa3coa,Iso-C15:0 CoA Isopentadecanoyl-CoA + Diphosphate in the cytosol. fatty-acid--CoA ligase (ISO15) (EC 6.2.1.3), encoded by BC60_RS14070 or WP_032102015.1. MetaNetX MNXR27603.
- ATP + CoA + Fatty acid (iso-C16:0) <=> AMP + fa6coa,Iso-C16:0 CoA Isohexadecanoyl-CoA + Diphosphate in the cytosol. fatty-acid--CoA ligase (ISO16) (EC 6.2.1.3), encoded by WP_032102015.1 or BC60_RS14070. MetaNetX MNXR27604.
- ATP + CoA + Fatty acid (Iso-C17:0) <=> AMP + fa11coa, Iso-C17:0 CoA Isoheptadecanoyl-CoA + Diphosphate in the cytosol. fatty-acid--CoA ligase (ISO17) (EC 6.2.1.3), encoded by WP_032102015.1 or BC60_RS14070. MetaNetX MNXR27606.
- Acetoacetyl-CoA + H+ + NADH <=> (S)-3-hydroxybutanoyl-CoA(4-) + NAD+ in the cytosol. 3-hydroxyacyl-CoA dehydrogenase (acetoacetyl-CoA) (EC 1.1.1.35), encoded by (unknown gene and (BC60_RS03480 or BC60_RS11290)) or (BC60_RS03480 or BC60_RS11290). MetaNetX MNXR2899.
- (S)-3-hydroxybutanoyl-CoA(4-) <=> crotonoyl-CoA(4-) + H2O in the cytosol. 3-hydroxyacyl-CoA dehydratase (3-hydroxybutanoyl-CoA) (EC 4.2.1.17), encoded by BC60_RS11290 or BC60_RS03480. MetaNetX MNXR1863.
- 3-Oxohexanoyl-CoA + H+ + NADH <=> (S)-3-Hydroxyhexanoyl-CoA + NAD+ in the cytosol. 3-hydroxyacyl-CoA dehydrogenase (3-oxohexanoyl-CoA) (EC 1.1.1.35), encoded by ((BC60_RS11290 or BC60_RS03480) and unknown gene) or (BC60_RS03480 or BC60_RS11290). MetaNetX MNXR2901.
- 3-Oxooctanoyl-CoA + H+ + NADH <=> (S)-3-Hydroxyoctanoyl-CoA + NAD+ in the cytosol. 3-hydroxyacyl-CoA dehydrogenase (3-oxooctanoyl-CoA) (EC 1.1.1.35), encoded by ((BC60_RS03480 or BC60_RS11290) and unknown gene) or (BC60_RS03480 or BC60_RS11290). MetaNetX MNXR2902.
- (S)-3-Hydroxyoctanoyl-CoA <=> H2O + trans-Oct-2-enoyl-CoA in the cytosol. 3-hydroxyacyl-CoA dehydratase (3-hydroxyoctanoyl-CoA) (EC 4.2.1.17), encoded by BC60_RS03480 or BC60_RS11290. MetaNetX MNXR1867.
- 3-Oxodecanoyl-CoA + H+ + NADH <=> (S)-3-Hydroxydecanoyl-CoA + NAD+ in the cytosol. 3-hydroxyacyl-CoA dehydrogenase (3-oxodecanoyl-CoA) (EC 1.1.1.35), encoded by ((BC60_RS11290 or BC60_RS03480) and unknown gene) or (BC60_RS11290 or BC60_RS03480). MetaNetX MNXR2903.
- (S)-3-Hydroxydecanoyl-CoA <=> trans-Dec-2-enoyl-CoA + H2O in the cytosol. 3-hydroxyacyl-CoA dehydratase (3-hydroxydecanoyl-CoA) (EC 4.2.1.17), encoded by BC60_RS11290 or BC60_RS03480. MetaNetX MNXR1868.
- 3-Oxododecanoyl-CoA + H+ + NADH <=> (S)-3-Hydroxydodecanoyl-CoA + NAD+ in the cytosol. 3-hydroxyacyl-CoA dehydrogenase (3-oxododecanoyl-CoA) (EC 1.1.1.35), encoded by ((BC60_RS03480 or BC60_RS11290) and unknown gene) or (BC60_RS03480 or BC60_RS11290). MetaNetX MNXR2904.
- (S)-3-Hydroxydodecanoyl-CoA <=> trans-Dodec-2-enoyl-CoA + H2O in the cytosol. 3-hydroxyacyl-CoA dehydratase (3-hydroxydodecanoyl-CoA) (EC 4.2.1.17), encoded by BC60_RS03480 or BC60_RS11290. MetaNetX MNXR1869.
- 3-Oxotetradecanoyl-CoA + H+ + NADH <=> (S)-3-Hydroxytetradecanoyl-CoA + NAD+ in the cytosol. 3-hydroxyacyl-CoA dehydrogenase (3-oxotetradecanoyl-CoA) (EC 1.1.1.35), encoded by (unknown gene and (BC60_RS11290 or BC60_RS03480)) or (BC60_RS03480 or BC60_RS11290). MetaNetX MNXR2905.
- (S)-3-Hydroxytetradecanoyl-CoA <=> H2O + trans-Tetradec-2-enoyl-CoA in the cytosol. 3-hydroxyacyl-CoA dehydratase (3-hydroxytetradecanoyl-CoA) (EC 4.2.1.17), encoded by BC60_RS11290 or BC60_RS03480. MetaNetX MNXR1870.
- 3-oxopalmitoyl-CoA(4-) + H+ + NADH <=> (S)-3-Hydroxyhexadecanoyl-CoA + NAD+ in the cytosol. 3-hydroxyacyl-CoA dehydrogenase (3-oxohexadecanoyl-CoA) (EC 1.1.1.35), encoded by (unknown gene and (BC60_RS11290 or BC60_RS03480)) or (BC60_RS11290 or BC60_RS03480). MetaNetX MNXR2906.
- (S)-3-Hydroxyhexadecanoyl-CoA <=> H2O + trans-Hexadec-2-enoyl-CoA in the cytosol. 3-hydroxyacyl-CoA dehydratase (3-hydroxyhexadecanoyl-CoA) (EC 4.2.1.17), encoded by BC60_RS11290 or BC60_RS03480. MetaNetX MNXR1871.
- (3S)-3-Hydroxyadipyl-CoA + NAD+ => H+ + NADH + 3-Oxoadipyl-CoA in the cytosol. 3-hydroxyadipyl-CoA dehydrogenase (NADH) (EC 1.1.1.35), encoded by ((BC60_RS03480 or BC60_RS11290) and unknown gene) or (BC60_RS11290 or BC60_RS03480). MetaNetX MNXR60328.
- docosanoylcoa + H2O <=> CoA + Behenic acid + H+ in the cytosol. Palmitoyl Coenzyme A Hydrolase, encoded by BC60_RS12160 or WP_000419031.1 or BC60_RS23190. MetaNetX MNXR103463.
- H2O + tetracosanoyl-CoA (n-C24:0CoA) <=> CoA + H+ + lignocerate in the cytosol. Palmitoyl Coenzyme A Hydrolase (EC 3.1.2.2), encoded by BC60_RS12160 or BC60_RS23190 or WP_000419031.1.
- H2O + nervonyl coenzyme A <=> CoA + H+ + nervonate in the cytosol. RE3237, encoded by BC60_RS12160 or WP_000419031.1 or BC60_RS23190. MetaNetX MNXR103843.
- 11-cis-eicosenoyl-CoA + H2O <=> Eicosenoic acid + CoA + H+ in the cytosol. RE3238, encoded by BC60_RS12160 or WP_000419031.1 or BC60_RS23190. MetaNetX MNXR103844.
- cis-13-docosenoyl-CoA + H2O <=> CoA + docosenoic acid (C22:1) + H+ in the cytosol. RE3239, encoded by BC60_RS23190 or WP_000419031.1 or BC60_RS12160. MetaNetX MNXR103845.